Phenylalanine metabolism in Saccharomyces cerevisiae S288C
Subsystem of The Consensus Genome-Scale Metabolic Model of Yeast (hongzhonglu/digital_cell_course), a genome-scale metabolic model of Saccharomyces cerevisiae S288C. It holds 6 reactions and 10 genes.

reaction | equation | compartment | EC | gene rule | PMID
r_0170: aldehyde dehydrogenase (2-phenylethanol, NAD) | H+ + NADH + phenylacetaldehyde => 2-phenylethanol + NAD | mitochondrion | 1.1.1.1 | ADH4 or ADH3 | 12499363
r_0854: phenylpyruvate decarboxylase | H+ + keto-phenylpyruvate => CO2 + phenylacetaldehyde | cytoplasm | 4.1.1.43 | ARO10 | 12902239
r_0169: aldehyde dehydrogenase (2-phenylethanol, NAD) | H+ + NADH + phenylacetaldehyde => 2-phenylethanol + NAD | cytoplasm | 1.1.1.-, 1.1.1.1, 1.1.1.284 | ADH5 or SFA1 or ADH1 | 12702265
r_0171: aldehyde dehydrogenase (2-phenylethanol, NADP) | H+ + NADPH + phenylacetaldehyde => 2-phenylethanol + NADP(+) | cytoplasm | 1.1.1.2 | ADH7 or ADH6 | 11742541, 12423374
r_0185: aldehyde dehydrogenase (phenylacetaldehyde, NAD) | H2O + NAD + phenylacetaldehyde => 2 H+ + NADH + phenylacetic acid | cytoplasm | 1.2.1.3 | ALD3 or ALD2 | 8801420
r_4568: R06790 | H+ + phenylacetic acid => 4-hydroxyphenyl acetate | cytoplasm | - | - | -

Genes: ADH5, SFA1, ADH1, ADH4, ADH3, ADH7, ADH6, ALD3, ALD2, ARO10